1759399.3 (emmamglass/PATHGENN): genome-scale metabolic model of Streptococcus sp. A12
File 1759399.3.sbml in the GitHub repository emmamglass/PATHGENN.

The model has 913 reactions, 982 metabolites and 629 genes. Metabolites by compartment: cytosol 933, extracellular 49.
The model file names no subsystems; reactions are grouped by the subsystem or pathway that their identifiers have in BiGG, VMH, KEGG or MetaCyc, so a group may be only a fragment of its pathway.

Subsystems (reactions, genes):
- Reactions with no subsystem: 96, 85
- Purine metabolism: 68, 67
- Pyrimidine metabolism: 59, 48
- Exchange and demand reactions: 50, 0
- Transport: 43, 0
- Fatty acid biosynthesis: 35, 12
- Glycolysis / Gluconeogenesis: 25, 37
- Cysteine and methionine metabolism: 23, 24
- Metabolism of xenobiotics by cytochrome P450: 20, 6
- Galactose metabolism: 19, 31
- Phenylalanine, tyrosine and tryptophan biosynthesis: 19, 26
- Valine, leucine and isoleucine biosynthesis: 17, 11
- Pentose phosphate pathway: 17, 22
- Nicotinate and nicotinamide metabolism: 15, 19
- Phenylalanine metabolism: 15, 15
- Arginine and proline metabolism: 14, 18
- One carbon pool by folate: 14, 13
- Glycine, serine and threonine metabolism: 13, 18
- Pantothenate and CoA biosynthesis: 13, 12
- Alanine, aspartate and glutamate metabolism: 13, 17
- Lysine biosynthesis: 12, 16
- Amino sugar and nucleotide sugar metabolism: 12, 16
- Folate biosynthesis: 12, 9
- Starch and sucrose metabolism: 11, 17
- Glycerophospholipid metabolism: 11, 8
- Valine, leucine and isoleucine degradation: 10, 3
- Terpenoid backbone biosynthesis: 10, 7
- Drug metabolism - other enzymes: 9, 9
- Porphyrin and chlorophyll metabolism: 9, 13
- Tryptophan metabolism: 9, 7
- Pyruvate metabolism: 8, 17
- Fructose and mannose metabolism: 8, 18
- Glycerolipid metabolism: 8, 10
- Peptidoglycan biosynthesis: 7, 9
- Vitamin B6 metabolism: 7, 4
- Ubiquinone and other terpenoid-quinone biosynthesis: 7, 5
- Fatty acid elongation: 7, 1
- Selenocompound metabolism: 6, 15
- Benzoate degradation: 6, 7
- Streptomycin biosynthesis: 6, 10
- Methane metabolism: 6, 6
- Butanoate metabolism: 6, 4
- Glucosinolate biosynthesis: 6, 1
- Aminobenzoate degradation: 5, 7
- Glutathione metabolism: 5, 6
- Riboflavin metabolism: 4, 11
- Propanoate metabolism: 4, 6
- Glyoxylate and dicarboxylate metabolism: 4, 8
- Drug metabolism - cytochrome P450: 4, 6
- Sulfur metabolism: 4, 5
- Nitrogen metabolism: 3, 6
- Sphingolipid metabolism: 3, 3
- Thiamine metabolism: 3, 3
- Carbon fixation in photosynthetic organisms: 3, 3
- Xylene degradation: 3, 4
- Retinol metabolism: 3, 5
- D-Alanine metabolism: 3, 4
- D-Glutamine and D-glutamate metabolism: 3, 4
- Inositol phosphate metabolism: 3, 2
- Nitrotoluene degradation: 3, 1
- Lipopolysaccharide biosynthesis: 2, 2
- Phenylpropanoid biosynthesis: 2, 2
- Styrene degradation: 2, 5
- Chlorocyclohexane and chlorobenzene degradation: 2, 5
- Aminoacyl-tRNA biosynthesis: 2, 5
- Butirosin and neomycin biosynthesis: 2, 4
- Caprolactam degradation: 2, 2
- Naphthalene degradation: 2, 5
- Fatty Acid Degradation: 2, 6
- Taurine and hypotaurine metabolism: 2, 3
- Cyanoamino acid metabolism: 2, 1
- Lipoic acid metabolism: 2, 1
- Biotin metabolism: 2, 2
- Arachidonic acid metabolism: 2, 2
- capsaicin biosynthesis: 2, 0
- TCA cycle VII (acetate-producers): 2, 0
- lactose degradation II: 1, 1
- Biosynthesis of ansamycins: 1, 1
- Phosphonate and phosphinate metabolism: 1, 1
- N-Glycan biosynthesis: 1, 3
- cyanate degradation: 1, 1
- Biosynthesis of unsaturated fatty acids: 1, 2
- Glycosphingolipid biosynthesis - ganglio series: 1, 6
- glycerol degradation V: 1, 3
- Limonene and pinene degradation: 1, 1
- Pentose and glucuronate interconversions: 1, 1
- Chloroalkane and chloroalkene degradation: 1, 5
- Tyrosine metabolism: 1, 5
- pyruvate fermentation to acetate and lactate I: 1, 4
- superpathway of seleno-compound metabolism: 1, 1
- enterobacterial common antigen biosynthesis: 1, 1
- superpathway of cytosolic glycolysis (plants), pyruvate dehydrogenase and TCA cycle: 1, 1
- Synthesis and degradation of ketone bodies: 1, 1
- molybdenum cofactor biosynthesis: 1, 2
- beta-Alanine metabolism: 1, 1
- unsaturated, even numbered fatty acid beta-oxidation: 1, 1
- Penicillin and cephalosporin biosynthesis: 1, 1
- Steroid hormone biosynthesis: 1, 1
- Citrate cycle (TCA cycle): 1, 1
- 2-amino-3-carboxymuconate semialdehyde degradation to glutaryl-CoA: 1, 0
- 4-aminophenol degradation: 1, 0
- Monoterpenoid biosynthesis: 1, 0
- L-lysine degradation XI (mammalian): 1, 0
- nitrate reduction I (denitrification): 1, 0
- rubber biosynthesis: 1, 0
- L-lysine biosynthesis I: 1, 0
- poly(ribitol phosphate) wall teichoic acid biosynthesis I (B. subtilis): 1, 0
- assimilatory sulfate reduction II: 1, 0
- L-methionine biosynthesis IV (archaea): 1, 0
- indole-3-acetate degradation: 1, 0
- iron reduction and absorption: 1, 0
- Tropane, piperidine and pyridine alkaloid biosynthesis: 1, 0
- nitrate reduction V (assimilatory): 1, 0
- nitrogen fixation II (flavodoxin): 1, 0
- nitrite-dependent anaerobic methane oxidation: 1, 0
- hydrogen production I: 1, 0

Biomass reaction Biomass Reaction: 0.4 Protein biosynthesis + 0.15 RNA transcription + 0.05 DNA replication + 0.05 Lipid + 0.2 Cell Wall polymer + 0.2 Cofactor Pool + 20 H2O + 20 ATP => Biomass + 20 ADP + 20 Phosphate